One subsystem of SRR22360842_bin.8 (ParkinsonLab/Chicken_microbiome), a genome-scale metabolic model of an organism or community that the file does not name: 3 reactions and 1 gene.

reaction | equation | compartment | EC | gene rule | PMID
NADPH:oxidized-thioredoxin oxidoreductase | H+ + NADPH + trdox => NADP + trdrd | cytosol | 1.8.1.9, 1.6.4.5 | k141_72711_22_918 | -
L-cysteine,glutathione:NADP+ oxidoreductase (disulfide-forming) | NADPH + S-Glutathionyl-L-cysteine => NADP + L-Cysteine + GSH | cytosol | 1.8.1.9, 1.6.4.5 | k141_72711_22_918 | -
methaneselenol:NADP+ oxidoreductase | 2 H+ + 2 NADPH + Methylselenic acid => 2 H2O + 2 NADP + Methaneselenol | cytosol | 1.8.1.9, 1.6.4.5 | k141_72711_22_918 | -

Subsystem: thioredoxin pathway